Phosphotransferase system (PTS) - Staphylococcus aureus subsp. aureus ST228/18583 (MRSA)
KEGG pathway sauy02060
Organism: Staphylococcus aureus subsp. aureus ST228/18583 (MRSA) (Prokaryotes > Bacteria > Bacilli > Staphylococcus)
The steps and any description are KEGG's general ones. This genome's genes are matched to them by orthology.
Class: Environmental Information Processing > Membrane transport

Interactions and regulation (reference wiring, genes placed by orthology):
- D-Glucose is linked to crr (relation type not given).
- crr is linked to D-Glucose 6-phosphate (relation type not given).
- fruB is linked to beta-D-Fructose 1,6-bisphosphate (relation type not given).
- N-Acetyl-D-glucosamine is linked to ptaA (relation type not given).
- ptaA is linked to N-Acetyl-D-glucosamine 6-phosphate (relation type not given).
- Maltose/D-Glucose is linked to the complex of SAI8T7_1001850 [malX] + crr (relation type not given).
- The complex of SAI8T7_1001850 [malX] + crr is linked to Maltose 6'-phosphate/D-Glucose 6-phosphate (relation type not given).
- D-Glucose/D-Glucoside is linked to ptsG/glcB (relation type not given).
- ptsG/glcB is linked to D-Glucose 6-phosphate (relation type not given).
- Sucrose is linked to scrA/SAI8T7_1001420 [scrA] (relation type not given).
- scrA/SAI8T7_1001420 [scrA] is linked to Sucrose 6-phosphate (relation type not given).
- Arbutin/Salicin/Cellobiose is linked to crr (relation type not given).
- crr is linked to Arbutin 6-phosphate/Salicin 6-phosphate/6-Phospho-beta-D-glucosyl-(1,4)-D-glucose (relation type not given).
- alpha,alpha-Trehalose is linked to the complex of treP + crr (relation type not given).
- The complex of treP + crr is linked to alpha,alpha'-Trehalose 6-phosphate (relation type not given).
- N-Acetylmuramate is linked to crr (relation type not given).
- crr is linked to N-Acetylmuramic acid 6-phosphate (relation type not given).
- Galactitol is linked to the complex of gatC + SAI8T7_1001880 [gatA] (relation type not given).
- The complex of gatC + SAI8T7_1001880 [gatA] is linked to Galactitol 1-phosphate (relation type not given).
- Lactose is linked to lacE (relation type not given).
- lacE is linked to Lactose 6'-phosphate (relation type not given).
- Mannitol is linked to mtlA (relation type not given).
- mtlA is linked to D-Mannitol 1-phosphate (relation type not given).
- D-Mannose activates SAI8T7_1019760 [manP] by phosphorylation.
- SAI8T7_1019760 [manP] activates D-Mannose 6-phosphate by phosphorylation.
- Ascorbate is linked to SAI8T7_1002540 [ulaA] (relation type not given).
- SAI8T7_1002540 [ulaA] is linked to L-Ascorbate 6-phosphate (relation type not given).

Genes:
- ptsI (SAI8T7_1007700): Phosphoenolpyruvate-protein phosphotransferase [K08483; EC 2.7.3.9]
- ptsG (SAI8T7_1001390): PTS system glucose-specific EIICBA component [K20118; EC 2.7.1.199]
- glcB (SAI8T7_1018880): PTS family glucose/glucoside (Glc) porter component IIABC [K20118; EC 2.7.1.199]
- crr (SAI8T7_1010290): Glucose-specific phosphotransferase enzyme IIA component [K02777; EC 2.7.1.-]
- ptaA (SAI8T7_1012640): PTS system, N-acetylglucosamine-specific IIABC component [K02804; EC 2.7.1.193]
- SAI8T7_1001850: Putative uncharacterized protein [K02791; EC 2.7.1.199, 2.7.1.208]
- SAI8T7_1001420: PTS system EIIBC component MW0166 [K02810; EC 2.7.1.211]
- scrA (SAI8T7_1017610): PTS system, sucrose-specific IIBC component [K02810; EC 2.7.1.211]
- glvC (SAI8T7_1017130): PTS system, arbutin-like IIBC component [K02750; EC 2.7.1.208, 2.7.1.-]
- treP (SAI8T7_1003480): PTS system trehalose-specific EIIBC component [K02819; EC 2.7.1.201]
- SAI8T7_1019760: PTS family fructose/mannitol porter component IIABC [K25814; EC 2.7.1.191]
- mtlA (SAI8T7_1015910): PTS system mannitol-specific EIICB component [K02800; EC 2.7.1.197]
- lacE (SAI8T7_1016290): PTS system, lactose-specific IIBC component [K02788; EC 2.7.1.207]
- SAI8T7_1001880: Putative uncharacterized protein [K02773; EC 2.7.1.200]
- gatC (SAI8T7_1001890): Probable PTS galactitol-specific enzyme IIC component [K02775]
- SAI8T7_1002540: Putative inner membrane protein [K03475]
- fruA (SAI8T7_1005410): Fructose specific permease [K02770; EC 2.7.1.202]
- fruB (SAI8T7_1005400): Fructose=1-phosphate kinase [K00882; EC 2.7.1.56]
